One subsystem of AGORA2 Enterococcus faecium UAA716, a genome-scale metabolic model of Enterococcus faecium UAA716, version 2.01: 57 reactions and 32 genes.

- AMP + ATP <=> 2 ADP in the cytosol. Adenylate Kinase (EC 2.7.4.3), encoded by 1157455.3.89_17.peg.
- AMP + GTP <=> ADP + GDP in the cytosol. Adentylate Kinase (GTP) (EC 2.7.4.10, 2.7.4.4), encoded by 1157455.3.89_17.peg.
- ATP => 3,5-cyclic AMP(1-) + Diphosphate in the cytosol. Adenylate Cyclase (EC 4.6.1.1), encoded by SK1_RS16105 or SK1_RS16105.
- ADPribose + H2O => AMP + 2 H+ + alpha-D-Ribose 5-phosphate in the cytosol. ADPribose Diphosphatase (EC 3.6.1.13), encoded by SK1_RS07730.
- H2O + adenosine 3,5-bismonophosphate(4-) => AMP + phosphate in the cytosol. 3, 5-Bisphosphate Nucleotidase (EC 3.1.3.7, 3.1.3.97), no gene assigned.
- ATP + Cytidine => ADP + CMP + H+ in the cytosol. ATPcytidine 5-Phosphotransferase (EC 2.7.1.213, 2.7.1.48), encoded by SK1_RS04275.
- Cytidine + GTP => CMP + GDP + H+ in the cytosol. cytidine kinase (GTP) (EC 2.7.1.213, 2.7.1.48), encoded by SK1_RS04275.
- ATP + CMP <=> ADP + CDP in the cytosol. Cytidylate Kinase (CMP) (EC 2.7.4.14, 2.7.4.25), encoded by SK1_RS13350.
- AMP + CTP <=> ADP + CDP in the cytosol. adenylate kinase (CTP), encoded by 1157455.3.89_17.peg.
- ATP + CDP <=> ADP + CTP in the cytosol. Nucleoside-Diphosphate Kinase (ATP:CDP) (EC 2.7.4.6), encoded by SK1_RS06940.
- CTP + Reduced thioredoxin => dCTP + H2O + Oxidized thioredoxin in the cytosol. ribonucleoside-triphosphate reductase (CTP) (EC 1.17.4.2), encoded by SK1_RS14645.
- AMP + dCTP <=> ADP + dCDP in the cytosol. adenylate kinase (dCTP), encoded by 1157455.3.89_17.peg.
- ATP + dCMP <=> ADP + dCDP in the cytosol. Cytidylate Kinase (dCMP) (EC 2.7.4.13, 2.7.4.14, 2.7.4.25), encoded by SK1_RS13350.
- ATP + dCDP <=> ADP + dCTP in the cytosol. Nucleoside-Diphosphate Kinase (ATP:dCDP) (EC 2.7.4.6), encoded by SK1_RS06940.
- CDP + Reduced thioredoxin => dCDP + H2O + Oxidized thioredoxin in the cytosol. Ribonucleoside-Diphosphate Reductase (CDP) (EC 1.17.4.1), encoded by SK1_RS15905 and SK1_RS06850 and SK1_RS15910.
- ATP + 2-deoxyadenosine => ADP + dAMP(2-) + H+ in the cytosol. Deoxyadenosine Kinase (EC 2.7.1.145, 2.7.1.74, 2.7.1.76), encoded by (SK1_RS05570 or SK1_RS04525 or SK1_RS06980) and (SK1_RS04525 or SK1_RS05570 or SK1_RS06980).
- ATP + dAMP(2-) <=> ADP + dADP in the cytosol. ATP:AMP Phosphotransferase Ec:2.7.4.11, encoded by SK1_RS03800.
- AMP + dATP <=> ADP + dADP in the cytosol. adenylate kinase (dATP), encoded by 1157455.3.89_17.peg.
- dATP + GMP <=> dADP + GDP in the cytosol. guanylate kinase (GMPdATP) (EC 2.7.4.8), encoded by SK1_RS11815 or SK1_RS08420.
- ATP + dADP <=> ADP + dATP in the cytosol. Nucleoside-Diphosphate Kinase (ATP:dADP) (EC 2.7.4.6), encoded by SK1_RS06940.
- ATP + Deoxyuridine => ADP + dUMP + H+ in the cytosol. Deoxyuridine Kinase (ATP:Deoxyuridine) (EC 2.7.1.145, 2.7.1.21), encoded by SK1_RS04700 or SK1_RS15470.
- dUMP + 5,10-Methylenetetrahydrofolate => 7,8-Dihydrofolate + dTMP in the cytosol. Thymidylate Synthase (EC 2.1.1.45), encoded by 1157455.3.1690_20.peg.
- ATP + dTMP => ADP + dTDP in the cytosol. DTMP Kinase (EC 2.7.4.12, 2.7.4.13, 2.7.4.9), encoded by SK1_RS14685.
- AMP + dTTP <=> ADP + dTDP in the cytosol. adenylate kinase (dTTP), encoded by 1157455.3.89_17.peg.
- ATP + dTDP <=> ADP + dTTP in the cytosol. Nucleoside-Diphosphate Kinase (ATP:dTDP) (EC 2.7.4.6), encoded by SK1_RS06940.
- Deoxyuridine + phosphate <=> 2-Deoxy-D-ribose 1-phosphate + uracil in the cytosol. Deoxyuridine Phosphorylase (EC 2.4.2.1, 2.4.2.2, 2.4.2.3, 2.4.2.4), encoded by (SK1_RS03645 or SK1_RS03650) or SK1_RS03605.
- ATP + GDP <=> ADP + GTP in the cytosol. Nucleoside-Diphosphate Kinase (ATP:GDP) (EC 2.7.4.6), encoded by SK1_RS06940.
- ATP + UDP <=> ADP + UTP in the cytosol. Nucleoside-Diphosphate Kinase (ATP:UDP) (EC 2.7.4.6), encoded by 1157455.3.2587_16.peg.
- ATP + Ammonium + UTP => ADP + CTP + 2 H+ + phosphate in the cytosol. CTP Synthase (NH3) (EC 6.3.4.2), encoded by SK1_RS14795.
- Cytidine + UTP => CMP + H+ + UDP in the cytosol. UTPcytidine 5-phosphotransferase (EC 2.7.1.48), encoded by SK1_RS04275.
- Reduced thioredoxin + UTP => dUTP + H2O + Oxidized thioredoxin in the cytosol. ribonucleoside-triphosphate reductase (UTP) (EC 1.17.4.2), encoded by SK1_RS14645.
- AMP + dUTP <=> ADP + dUDP in the cytosol. adenylate kinase (dUTP), encoded by 1157455.3.89_17.peg.
- ATP + dUDP <=> ADP + dUTP in the cytosol. Nucleoside-Diphosphate Kinase (ATP:dUDP) (EC 2.7.4.6), encoded by SK1_RS06940.
- AMP + UTP <=> ADP + UDP in the cytosol. Uridine triphosphate:AMP phosphotransferase (EC 2.7.4.10), encoded by 1157455.3.89_17.peg.
- Adenosine + phosphate <=> Adenine + alpha-D-Ribose 1-phosphate in the cytosol. Purine-Nucleoside Phosphorylase (Adenosine) (EC 2.4.2.1), encoded by SK1_RS03650 or SK1_RS03645.
- Adenine + H2O + H+ => Hypoxanthine + Ammonium in the cytosol. adenine deaminase (EC 3.5.4.2), encoded by SK1_RS16295.
- phosphate + xanthosine <=> alpha-D-Ribose 1-phosphate + Xanthine in the cytosol. Purine-Nucleoside Phosphorylase (Xanthosine) (EC 2.4.2.-, 2.4.2.1), encoded by SK1_RS03645 or SK1_RS03650.
- ADP + Reduced thioredoxin => dADP + H2O + Oxidized thioredoxin in the cytosol. Ribonucleoside-Diphosphate Reductase (ADP) (EC 1.17.4.1), encoded by SK1_RS15905 and SK1_RS06850 and SK1_RS15910.
- GDP + Reduced thioredoxin => dGDP + H2O + Oxidized thioredoxin in the cytosol. Ribonucleoside-Diphosphate Reductase (GDP) (EC 1.17.4.1), encoded by SK1_RS15905 and SK1_RS06850 and SK1_RS15910.
- AMP + dGTP <=> ADP + dGDP in the cytosol. adenylate kinase (dGTP), encoded by 1157455.3.89_17.peg.
- ATP + dGMP <=> ADP + dGDP in the cytosol. Deoxyguanylate Kinase (dGMP:ATP) (EC 2.7.4.12, 2.7.4.13, 2.7.4.8), encoded by SK1_RS11815 or SK1_RS08420.
- ATP + dGDP <=> ADP + dGTP in the cytosol. Nucleoside-Diphosphate Kinase (ATP:dGDP) (EC 2.7.4.6), encoded by SK1_RS06940.
- dGTP + H2O => Deoxyguanosine + triphosphate(5-) in the cytosol. Nucleoside triphosphate tripolyhydrolase (EC 3.1.5.1), encoded by SK1_RS06360.
- ATP + Deoxyguanosine => ADP + dGMP + H+ in the cytosol. ATP:Deoxyguanosine 5-Phosphotransferase (EC 2.7.1.113), encoded by (SK1_RS05570 or SK1_RS04525 or SK1_RS06980) and (SK1_RS04525 or SK1_RS05570 or SK1_RS06980).
- AMP + triphosphate(5-) <=> ADP + Diphosphate in the cytosol. adenylate kinase (Inorganic triphosphate) (EC 2.7.4.3), encoded by SK1_RS03800.
- Reduced thioredoxin + UDP => dUDP + H2O + Oxidized thioredoxin in the cytosol. Ribonucleoside-Diphosphate Reductase (UDP) (EC 1.17.4.1), encoded by SK1_RS15905 and SK1_RS06850 and SK1_RS15910.
- ATP + Reduced thioredoxin => dATP + H2O + Oxidized thioredoxin in the cytosol. ribonucleoside-triphosphate reductase (ATP) (EC 1.17.4.2), encoded by SK1_RS14645.
- GTP + Reduced thioredoxin => dGTP + H2O + Oxidized thioredoxin in the cytosol. ribonucleoside-triphosphate reductase (GTP) (EC 1.17.4.2), encoded by SK1_RS14645.
- ATP + Thymidine => ADP + dTMP + H+ in the cytosol. Thymidine Kinase (ATP:Thymidine) (EC 2.7.1.145, 2.7.1.21), encoded by SK1_RS15470 or SK1_RS04700.
- ATP + UMP => ADP + UDP in the cytosol. uridylate kinase (UMP) (EC 2.7.4.22), encoded by 1157455.3.1112_15.peg.
- L-aspartate + GTP + IMP => N6-(1,2-Dicarboxyethyl)-AMP + GDP + 2 H+ + phosphate in the cytosol. Adenylosuccinate Synthase (EC 6.3.4.4), encoded by 1157455.3.30.peg.
- Cytidine + ITP(3-) => CMP + H+ + IDP(3-) in the cytosol. ITPcytidine 5-phosphotransferase (EC 2.7.4.14), encoded by SK1_RS13350.
- ATP + IDP(3-) <=> ADP + ITP(3-) in the cytosol. Nucleoside-Diphosphate Kinase (ATP:IDP) (EC 2.7.4.6), encoded by SK1_RS06940.
- ATP + GMP <=> ADP + GDP in the cytosol. Guanylate Kinase (GMP:ATP) (EC 2.7.4.8), encoded by SK1_RS11815 or SK1_RS08420.
- GMP + 2 H+ + NADPH => IMP + NADP+ + Ammonium in the cytosol. GMP Reductase (EC 1.7.1.7), encoded by 1157455.3.1587.peg.
- H2O + IMP + NAD+ => H+ + NADH + Xanthosine 5-phosphate in the cytosol. IMP Dehydrogenase (EC 1.1.1.205), encoded by 1157455.3.45_19.peg.
- ATP + L-glutamine + H2O + Xanthosine 5-phosphate => AMP + L-glutamate + GMP + 2 H+ + Diphosphate in the cytosol. GMP Synthase (EC 6.3.5.2), encoded by 1157455.3.4_17.peg.

Genes: SK1_RS16295, 1157455.3.89_17.peg, SK1_RS03800, SK1_RS16105, SK1_RS07730, 1157455.3.30.peg, SK1_RS14795, SK1_RS04275, SK1_RS13350, SK1_RS05570, SK1_RS04525, SK1_RS06980, SK1_RS11815, SK1_RS08420, SK1_RS14685, SK1_RS04700, SK1_RS15470, SK1_RS03645, SK1_RS03650, SK1_RS03605, 1157455.3.1587.peg, 1157455.3.4_17.peg, 1157455.3.45_19.peg, SK1_RS06940, 1157455.3.2587_16.peg, SK1_RS06360, SK1_RS15905, SK1_RS06850, SK1_RS15910, SK1_RS14645, 1157455.3.1690_20.peg, 1157455.3.1112_15.peg

Subsystem: Nucleotide interconversion